One subsystem of B_producta (DriesClose/Validation-PaRMMoSaHN), a genome-scale metabolic model of an organism or community that the file does not name: 5 reactions and 1 gene.

1. 3-oxoadipate:NAD+ oxidoreductase, EC 1.3.1.32
   H+ + NADH + Maleylacetate => NAD + 3-Oxoadipate  (cytosol)
   Genes: OCPOBL_13455

2. 3-oxoadipate:NADP+ oxidoreductase, EC 1.3.1.32
   H+ + NADPH + Maleylacetate => NADP + 3-Oxoadipate  (cytosol)
   Genes: OCPOBL_13455

3. vanillin:NAD oxidoreductase, EC 1.2.1.67
   H2O + NAD + Vanillin => 2 H+ + NADH + Vanillate  (cytosol)
   Genes: OCPOBL_13455

4. Vanillin: NAD oxidoreductase (34dhbald), EC 1.2.1.67
   H2O + NAD + Protocatechualdehyde <=> H+ + NADH + Protocatechuate  (cytosol)
   Genes: OCPOBL_13455

5. maleylacetate reductase, EC 1.3.1.32
   H+ + NADH + 5-Methylmaleylacetate => NAD + 2-Methyl-3-oxoadipate  (cytosol)
   Genes: OCPOBL_13455

Subsystem: pinoresinol degradation